One subsystem of EMBL GEMs Planomonospora sphaerica JCM 9374, a genome-scale metabolic model of Planomonospora sphaerica JCM 9374: 6 reactions and 5 genes.
The model file names no subsystems; reactions are grouped by the subsystem or pathway that their identifiers have in BiGG, VMH, KEGG or MetaCyc, so a group may be only a fragment of its pathway.

1. Lysine oxygenase, EC 1.13.12.2
   L-Lysine + O2 -> CO2 + H+ + H2O + 5-Aminopentanamide  (cytosol)

2. APENTAMAH, EC 3.5.1.30
   H2O + 5-Aminopentanamide -> 5-Aminopentanoate + Ammonia  (cytosol)

3. 5-aminopentanoate:2-oxoglutarate aminotransferase, EC 2.6.1.48
   2-Oxoglutarate + 5-Aminopentanoate <-> L-Glutamate + 5-Oxopentanoate  (cytosol)

4. Glutarate-semialdehyde:NAD+ oxidoreductase, EC 1.2.1.20
   H2O + NAD+ + 5-Oxopentanoate -> 2 H+ + NADH + Glutarate  (cytosol)
   Genes: WP_043619750.1 or WP_068896801.1 or WP_068897044.1

5. Glutaryl-CoA synthetase, EC 6.2.1.6
   ATP + CoA + Glutarate -> ADP + Phosphate + Glutaryl-CoA  (cytosol)
   Genes: WP_068896207.1

6. Glutaryl-CoA dehydrogenase (citosol), EC 1.3.99.7
   FAD + H+ + Glutaryl-CoA -> Crotonoyl-CoA + CO2 + FADH2  (cytosol)
   Genes: WP_068902764.1

Genes: WP_068896207.1, WP_068902764.1, WP_043619750.1, WP_068896801.1, WP_068897044.1

Subsystem: Lysine metabolism